blankName (QuantitativeBiology/ai-hackathon-humangem): Vitamin A metabolism
Organism: Homo sapiens
10 reactions and 8 genes.

- PC-LD pool + retinol -> 2-lysolecithin pool + retinyl-ester in the cytosol. Lecithin Retinol Acyltransferase, encoded by LRAT. PMID 14596594, 1503811, 15474300.
- 11-cis-retinol + PC-LD pool -> 2-lysolecithin pool + retinyl-ester in the cytosol. Lecithin Retinol Acyltransferase (11-Cis) (EC 1.14.14.1), no gene assigned. PMID 1503811.
- 9-cis-retinol + PC-LD pool -> 2-lysolecithin pool + Fatty Acid 9-Cis-Retinol in the cytosol. Lecithin Retinol Acyltransferase (9-Cis) (EC 5.4.99.7), no gene assigned. PMID 1503811.
- 9-cis-retinol + NADP+ -> 9-cis-retinal + H+ + NADPH in the cytosol. Retinol Dehydrogenase (9-Cis, NADPH) (EC 1.1.1.105), encoded by RDH11 or RDH8 or RDH12 or RDH13 or SDR16C5 or RDH14. PMID 12226107, 12372410, 12435598, 1503811, 15258582, 15322982.
- 9-cis-retinal + H+ + NADPH + O2 -> 4-OH-retinal + H2O + NADP+ in the cytosol. MAR02993 (EC 2.5.1.18), no gene assigned. PMID 9647871.
- 11-cis-retinal + H+ + NADPH + O2 -> 4-OH-9-cis-retinal + H2O + NADP+ in the cytosol. MAR02960 (EC 2.5.1.18), no gene assigned. PMID 9647871.
- UDP-glucuronate + Rac-5,6-Epoxy-Retinoate -> rac-5,6-epoxy-retinoyl-beta-D-glucuronide + UDP in the cytosol. Glucuronosyltransferase (EC 2.4.1.17), encoded by UGT1A1. PMID 10702251.
- H2O + 2 NAD+ + Vitamin A2 <-> 3 H+ + 2 NADH + All-Trans-3,4-Didehydroretinoate in the cytosol. MAR03036 (EC 1.14.99.1), no gene assigned. PMID 9647871.
- 13,14-Epoxy-Retinol <-> 14-Hydroxy-4,14-Retro-Retinol in the cytosol. MAR03041 (EC 2.1.1.6), no gene assigned. PMID 9647871.
- H2O + 13,14-Epoxy-Retinol <-> 13,14-Dihydroxy-Retinol in the cytosol. MAR03131, no gene assigned. PMID 7642543.

Genes: LRAT, RDH11, RDH8, RDH12, RDH13, SDR16C5, RDH14, UGT1A1